One subsystem of SRR9274656.asm1 (Gibbons-Lab/2021_microbiome_course_data), a genome-scale metabolic model of an organism or community that the file does not name: 4 reactions and 4 genes.
The model file names no subsystems; reactions are grouped by the subsystem or pathway that their identifiers have in BiGG, VMH, KEGG or MetaCyc, so a group may be only a fragment of its pathway.

1. Malic enzyme (NAD), EC 1.1.1.38, 1.1.1.39
   L-Malate + Nicotinamide adenine dinucleotide → CO2 + Nicotinamide adenine dinucleotide - reduced + Pyruvate  (cytosol)
   Genes: k141_20_225

2. Malic enzyme (NADP), EC 1.1.1.40
   L-Malate + Nicotinamide adenine dinucleotide phosphate → CO2 + Nicotinamide adenine dinucleotide phosphate - reduced + Pyruvate  (cytosol)
   Genes: k141_20_225

3. Inorganic diphosphatase, EC 3.6.1.1
   H2O + Diphosphate → H+ + 2 Phosphate  (cytosol)
   Genes: k141_13_54 or k141_20_183

4. Phosphoenolpyruvate carboxykinase, EC 4.1.1.49
   ATP + Oxaloacetate → ADP + CO2 + Phosphoenolpyruvate  (cytosol)
   Genes: k141_30_154

Genes: k141_20_225, k141_13_54, k141_20_183, k141_30_154

Subsystem: Anaplerotic Reactions